Pathway: Glycolysis / Gluconeogenesis - Mycoplasmopsis californica HAZ160_1
KEGG pathway mcm00010
Organism: Mycoplasmopsis californica HAZ160_1 (Prokaryotes > Bacteria > Mycoplasmatota > Mycoplasmopsis)
Genes are placed on KEGG's reference pathway by orthology. The organism may not use every step.
Only part of this genome's gene assignments is listed here.
Class: Metabolism > Carbohydrate metabolism

Glycolysis, core module involving three-carbon compounds (module M00002, complete in this genome)
(1) Glycerone phosphate <=> D-Glyceraldehyde 3-phosphate. D-Glyceraldehyde 3-phosphate <=> Glycerone phosphate (R01015, EC 5.3.1.1). Catalysed by triosephosphate isomerase (TIM): tpiA (MCAL160_0602).
(2) D-Glyceraldehyde 3-phosphate <=> 3-Phospho-D-glyceroyl phosphate. D-Glyceraldehyde 3-phosphate + Orthophosphate + NAD+ <=> 3-Phospho-D-glyceroyl phosphate + NADH + H+ (R01061, EC 1.2.1.12). Catalysed by glyceraldehyde 3-phosphate dehydrogenase (phosphorylating): gapA (MCAL160_0726).
(3) 3-Phospho-D-glyceroyl phosphate <=> 3-Phospho-D-glycerate. ATP + 3-Phospho-D-glycerate <=> ADP + 3-Phospho-D-glyceroyl phosphate (R01512, EC 2.7.2.3). Catalysed by phosphoglycerate kinase: pgk (MCAL160_0599).
(4) 3-Phospho-D-glycerate <=> 2-Phospho-D-glycerate. 2-Phospho-D-glycerate <=> 3-Phospho-D-glycerate (R01518, EC 5.4.2.12). Catalysed by 2,3-bisphosphoglycerate-independent phosphoglycerate mutase: pgm (MCAL160_0047).
(5) 2-Phospho-D-glycerate <=> Phosphoenolpyruvate. 2-Phospho-D-glycerate <=> Phosphoenolpyruvate + H2O (R00658, EC 4.2.1.11). Catalysed by enolase 1/2/3: eno (MCAL160_0700).
(6) Phosphoenolpyruvate => Pyruvate. ATP + Pyruvate <=> ADP + Phosphoenolpyruvate (R00200, EC 2.7.1.40). Catalysed by pyruvate kinase: pykF (MCAL160_0568).

Pyruvate oxidation, pyruvate => acetyl-CoA (module M00307, complete in this genome)
(1) Pyruvate + Thiamin diphosphate => 2-(alpha-Hydroxyethyl)thiamine diphosphate. Pyruvate + Thiamin diphosphate <=> 2-(alpha-Hydroxyethyl)thiamine diphosphate + CO2 (R00014, EC 1.2.4.1). Catalysed by pyruvate dehydrogenase E1 component subunit alpha: acoA (MCAL160_0140); pyruvate dehydrogenase E1 component subunit beta: acoB (MCAL160_0142).
(2) 2-(alpha-Hydroxyethyl)thiamine diphosphate + Enzyme N6-(lipoyl)lysine <=> [Dihydrolipoyllysine-residue acetyltransferase] S-acetyldihydrolipoyllysine + Thiamin diphosphate (R03270, EC 1.2.4.1). Catalysed by pyruvate dehydrogenase E1 component subunit alpha: acoA; pyruvate dehydrogenase E1 component subunit beta: acoB.
(3) [Dihydrolipoyllysine-residue acetyltransferase] S-acetyldihydrolipoyllysine <=> Acetyl-CoA + Enzyme N6-(dihydrolipoyl)lysine. Acetyl-CoA + Enzyme N6-(dihydrolipoyl)lysine <=> CoA + [Dihydrolipoyllysine-residue acetyltransferase] S-acetyldihydrolipoyllysine (R02569, EC 2.3.1.12). Catalysed by pyruvate dehydrogenase E2 component (dihydrolipoyllysine-residue acetyltransferase): aceF (MCAL160_1018).
* Alternative to steps 1-3: Pyruvate => Acetyl-CoA. Pyruvate + CoA + NAD+ <=> Acetyl-CoA + CO2 + NADH + H+ (R00209, EC 1.2.1.104). Catalysed by pyruvate dehydrogenase E1 component subunit alpha: acoA; pyruvate dehydrogenase E1 component subunit beta: acoB; dihydrolipoyl dehydrogenase: lpd (MCAL160_0691), lpd (MCAL160_1028); pyruvate dehydrogenase E2 component (dihydrolipoyllysine-residue acetyltransferase): aceF.
(4) Enzyme N6-(dihydrolipoyl)lysine <=> Enzyme N6-(lipoyl)lysine. Enzyme N6-(dihydrolipoyl)lysine + NAD+ <=> Enzyme N6-(lipoyl)lysine + NADH + H+ (R07618, EC 1.8.1.4). Catalysed by dihydrolipoyl dehydrogenase: lpd.

Glycolysis (Embden-Meyerhof pathway), glucose => pyruvate (module M00001, partly present)
(1) alpha-D-Glucose => alpha-D-Glucose 6-phosphate. Reaction R01786 or R02189 or R09085.
(2) alpha-D-Glucose 6-phosphate <=> D-Fructose 6-phosphate (R13199, EC 5.3.1.9). Catalysed by glucose-6-phosphate isomerase: pgi1 (MCAL160_0662), pgi2 (MCAL160_0663).
(3) D-Fructose 6-phosphate => D-Fructose 1,6-bisphosphate. Reaction R00756 or R05805.
(4) D-Fructose 1,6-bisphosphate <=> Glycerone phosphate + D-Glyceraldehyde 3-phosphate (R01068, EC 4.1.2.13). Catalysed by fructose-bisphosphate aldolase, class II: fba (MCAL160_0937).
(5) Glycerone phosphate <=> D-Glyceraldehyde 3-phosphate. Reaction R01015 (tpiA), as in step 1 of module M00002.
(6) D-Glyceraldehyde 3-phosphate <=> 3-Phospho-D-glyceroyl phosphate. Reaction R01061 (gapA), as in step 2 of module M00002.
(7) 3-Phospho-D-glyceroyl phosphate <=> 3-Phospho-D-glycerate. Reaction R01512 (pgk), as in step 3 of module M00002.
(8) 3-Phospho-D-glycerate <=> 2-Phospho-D-glycerate. Reaction R01518 (pgm), as in step 4 of module M00002.
(9) 2-Phospho-D-glycerate <=> Phosphoenolpyruvate. Reaction R00658 (eno), as in step 5 of module M00002.
(10) Phosphoenolpyruvate => Pyruvate. Reaction R00200 (pykF), as in step 6 of module M00002.

Further reactions
* alpha-D-Glucose 6-phosphate <=> beta-D-Glucose 6-phosphate (R02739, EC 5.3.1.9). Catalysed by glucose-6-phosphate isomerase: pgi1, pgi2.
* alpha-D-Glucose 6-phosphate <=> beta-D-Fructose 6-phosphate (R02740, EC 5.3.1.9). Catalysed by glucose-6-phosphate isomerase: pgi1, pgi2.
* Acetaldehyde <=> Acetate. Acetaldehyde + NAD+ + H2O <=> Acetate + NADH + H+ (R00710, EC 1.2.1.3). Catalysed by aldehyde dehydrogenase (NAD+): aldH (MCAL160_0072).
* (S)-Lactate <=> Pyruvate. (S)-Lactate + NAD+ <=> Pyruvate + NADH + H+ (R00703, EC 1.1.1.27). Catalysed by L-lactate dehydrogenase: mdh (MCAL160_0733).
* Ethanol <=> Acetaldehyde. Ethanol + NAD+ <=> Acetaldehyde + NADH + H+ (R00754, EC 1.1.1.1). Catalysed by alcohol dehydrogenase, propanol-preferring: adhP (MCAL160_0735).
* D-Glucose 1-phosphate <=> alpha-D-Glucose 6-phosphate (R00959, EC 5.4.2.2). Catalysed by phosphoglucomutase: manB (MCAL160_0859).

Modules complete in this genome
* Glycolysis, core module involving three-carbon compounds (M00002)
* Pyruvate oxidation, pyruvate => acetyl-CoA (M00307)
